agita_genomic (mishakula-group/Dechloromonas_agitata_GSM): 10-trans-heptadecenoyl-CoA degradation (MFE-dependent, yeast)
Organism: an organism or community that the file does not name
18 reactions and 1 gene.

- CoA-c0 + 3-Oxoadipyl-CoA-c0 => Acetyl-CoA-c0 + Succinyl-CoA-c0 in the cytosol. Succinyl-CoA:acetyl-CoA C-acyltransferase (EC 2.3.1.16), encoded by NZ_KI912532_1_2268105_2269373.
- Acetyl-CoA-c0 + Propionyl-CoA-c0 <=> CoA-c0 + 2-Methylacetoacetyl-CoA-c0 in the cytosol. acetyl-CoA:propanoyl-CoA 2-C-acetyltransferase (EC 2.3.1.16), encoded by NZ_KI912532_1_2268105_2269373.
- Acetyl-CoA-c0 + Butyryl-CoA-c0 <=> CoA-c0 + 3-Oxohexanoyl-CoA-c0 in the cytosol. butanoyl-CoA:acetyl-CoA C-butanoyltransferase (EC 2.3.1.16), encoded by NZ_KI912532_1_2268105_2269373.
- Acetyl-CoA-c0 + Octanoyl-CoA-c0 <=> CoA-c0 + 3-Oxodecanoyl-CoA-c0 in the cytosol. Octanoyl-CoA:acetyl-CoA C-acyltransferase (EC 2.3.1.16), encoded by NZ_KI912532_1_2268105_2269373.
- Acetyl-CoA-c0 + Myristoyl-CoA-c0 <=> CoA-c0 + 3-Oxopalmitoyl-CoA-c0 in the cytosol. myristoyl-CoA:acetylCoA C-myristoyltransferase (EC 2.3.1.16), encoded by NZ_KI912532_1_2268105_2269373.
- Acetyl-CoA-c0 + Decanoyl-CoA-c0 <=> CoA-c0 + 3-Oxododecanoyl-CoA-c0 in the cytosol. Decanoyl-CoA:acetyl-CoA C-acyltransferase (EC 2.3.1.16), encoded by NZ_KI912532_1_2268105_2269373.
- Acetyl-CoA-c0 + Hexanoyl-CoA <=> CoA-c0 + 3-Oxooctanoyl-CoA-c0 in the cytosol. Hexanoyl-CoA:acetyl-CoA C-acyltransferase (EC 2.3.1.16), encoded by NZ_KI912532_1_2268105_2269373.
- CoA-c0 + Benzoyl acetyl-CoA <=> H+-c0 + Acetyl-CoA-c0 + Benzoyl-CoA-c0 in the cytosol. rxn03796 (EC 2.3.1.16), encoded by NZ_KI912532_1_2268105_2269373.
- Acetyl-CoA-c0 + Acyl-CoA-c0 <=> CoA-c0 + 3-Oxoacyl-CoA-c0 in the cytosol. Acyl-CoA:acetyl-CoA C-acyltransferase (EC 2.3.1.16), encoded by NZ_KI912532_1_2268105_2269373.
- Acetyl-CoA-c0 + Lauroyl-CoA-c0 <=> CoA-c0 + 3-Oxotetradecanoyl-CoA-c0 in the cytosol. Lauroyl-CoA:acetyl-CoA C-acyltransferase (EC 2.3.1.16), encoded by NZ_KI912532_1_2268105_2269373.
- Acetyl-CoA-c0 + OPC6-CoA <=> CoA-c0 + 3-Oxo-OPC8-CoA in the cytosol. rxn07681 (EC 2.3.1.16), encoded by NZ_KI912532_1_2268105_2269373.
- Acetyl-CoA-c0 + OPC4-CoA <=> CoA-c0 + 3-Oxo-OPC6-CoA in the cytosol. rxn07685 (EC 2.3.1.16), encoded by NZ_KI912532_1_2268105_2269373.
- Acetyl-CoA-c0 + (+)-7-Isojasmonic acid CoA <=> CoA-c0 + 3-Oxo-OPC4-CoA in the cytosol. rxn07689 (EC 2.3.1.16), encoded by NZ_KI912532_1_2268105_2269373.
- Acetyl-CoA-c0 + (4Z,7Z,10Z,13Z,16Z,19Z)-Docosahexaenoyl-CoA <=> CoA-c0 + (6Z,9Z,12Z,15Z,18Z,21Z)-3-Oxotetracosahexa-6,9,12,15,18,21-enoyl-CoA in the cytosol. rxn07727 (EC 2.3.1.16), encoded by NZ_KI912532_1_2268105_2269373.
- Acetyl-CoA-c0 + (4Z,7Z,10Z,13Z,16Z)-Docosapentaenoyl-CoA <=> CoA-c0 + (6Z,9Z,12Z,15Z,18Z)-3-Oxotetracosapenta-6,9,12,15,18-enoyl-CoA in the cytosol. rxn07743 (EC 2.3.1.16), encoded by NZ_KI912532_1_2268105_2269373.
- CoA-c0 + 7-Methyl-3-oxo-6-octenoyl-CoA <=> Acetyl-CoA-c0 + 5-Methylhex-4-enoyl-CoA in the cytosol. 7-methyl-3-oxo-6-octenoyl-CoA:acetyl-CoA C-acyltransferase (EC 2.3.1.16), encoded by NZ_KI912532_1_2268105_2269373.
- CoA-c0 + 5-Methyl-3-oxo-4-hexenoyl-CoA <=> H+-c0 + Acetyl-CoA-c0 + Dimethylacryloyl-CoA-c0 in the cytosol. 3-methylcrotonyl-CoA:acetyl-CoA C-acyltransferase (EC 2.3.1.16), encoded by NZ_KI912532_1_2268105_2269373.
- CoA-c0 + 3-Oxostearoyl-CoA-c0 => H+-c0 + Acetyl-CoA-c0 + Palmitoyl-CoA-c0 in the cytosol. 3-ketoacyl-CoA thiolase (EC 2.3.1.16), encoded by NZ_KI912532_1_2268105_2269373.